Beta-alanine metabolism in Streptococcus agalactiae CCUG 17336
Subsystem of AGORA2 Streptococcus agalactiae CCUG 17336, a genome-scale metabolic model of Streptococcus agalactiae CCUG 17336, version 2.01. It holds 5 reactions and 10 genes.

1. Aminobutyraldehyde Dehydrogenase, EC 1.2.1.-, 1.2.1.19, 1.2.1.3
   4-Aminobutanal + Water + Nicotinamide adenine dinucleotide => 4-Aminobutanoate + 2 proton + Nicotinamide adenine dinucleotide - reduced  (cytosol)
   Genes: SAG0050_RS111985 or WP_000542446.1

2. beta-Alanyl-CoA cmmonia-lyase
   beta-Alanyl-CoA <=> proton + Ammonium + acryloyl-CoA(4-)  (cytosol)
   Genes: WP_000164580.1 or SAG0050_RS116945

3. beta-Alanyl-N(pai)-methyl-L-histidine hydrolase
   Anserine + Water <=> 3-Methylhistidine + beta-alanine  (cytosol)
   Genes: SAG0050_RS115905

4. N-(D-1-carboxyethyl)-beta-alanine:NAD+ oxidoreductase(beta-alanine-forming)
   beta-Alanopine + Water + Nicotinamide adenine dinucleotide <=> beta-alanine + proton + Nicotinamide adenine dinucleotide - reduced + Pyruvate  (cytosol)
   Genes: QOR44_RS06445 [WP_000166043.1] or QOR44_RS08795 [WP_000358400.1] or SAG0050_RS116315

5. N-Acetyl-beta-alanine amidohydrolase
   Water + N-Acetyl-beta-alanine <=> Acetate + beta-alanine  (cytosol)
   Genes: SAG0050_RS118855 or WP_000170466.1

Genes: SAG0050_RS111985, WP_000542446.1, WP_000164580.1, SAG0050_RS116945, SAG0050_RS115905, QOR44_RS06445, QOR44_RS08795, SAG0050_RS116315, SAG0050_RS118855, WP_000170466.1